One subsystem of AGORA2 Streptococcus mutans M21, a genome-scale metabolic model of Streptococcus mutans M21, version 2.01: 16 reactions and 1 gene.

1. Chorismate pyruvate lyase, EC 4.1.3.40
   chorismate -> 4-hydroxybenzoate + Pyruvate  (cytosol)

2. Hydroxybenzoate octaprenyltransferase, EC 2.5.1.39
   4-hydroxybenzoate + all-trans-Octaprenyl diphosphate -> 3-Octaprenyl-4-hydroxybenzoate + Diphosphate  (cytosol)

3. Octaprenyl-hydroxybenzoate decarboxylase, EC 4.1.1.-
   3-Octaprenyl-4-hydroxybenzoate + H+ -> 2-Octaprenylphenol + CO2  (cytosol)

4. 2-Octaprenylphenol hydroxylase (anaerobic)
   2-Octaprenylphenol + 2 ATP + 3 H2O + NAD+ -> 2-Octaprenyl-6-hydroxyphenol + 2 ADP + 3 H+ + NADH + 2 phosphate  (cytosol)

5. 2-octaprenyl-6-hydroxyphenol methylase, EC 2.1.1.222, 2.1.1.64
   2-Octaprenyl-6-hydroxyphenol + S-Adenosyl-L-methionine -> 2-Octaprenyl-6-methoxyphenol + S-Adenosyl-L-homocysteine + H+  (cytosol)

6. 2-octaprenyl-6-methoxyphenol hydroxylase (anaerobic), EC 1.14.13.-
   2-Octaprenyl-6-methoxyphenol + 2 ATP + 3 H2O + NAD+ -> 2-Octaprenyl-6-methoxy-1,4-benzoquinol + 2 ADP + 3 H+ + NADH + 2 phosphate  (cytosol)

7. 2-Octaprenyl-6-methoxy-benzoquinol methylase, EC 2.1.1.201
   2-Octaprenyl-6-methoxy-1,4-benzoquinol + S-Adenosyl-L-methionine -> 2-Octaprenyl-3-methyl-6-methoxy- 1,4-benzoquinol + S-Adenosyl-L-homocysteine + H+  (cytosol)

8. 2-Octaprenyl-3-methyl-6-methoxy-1,4-benzoquinol hydroxylase (anaerobic), EC 1.14.13.-
   2-Octaprenyl-3-methyl-6-methoxy- 1,4-benzoquinol + 2 ATP + 3 H2O + NAD+ -> 2-Octaprenyl-3-methyl-5-hydroxy-6-methoxy-1,4-benzoquinol + 2 ADP + 3 H+ + NADH + 2 phosphate  (cytosol)

9. 3-Dimethylubiquinonol 3-methyltransferase, EC 2.1.1.64
   2-Octaprenyl-3-methyl-5-hydroxy-6-methoxy-1,4-benzoquinol + S-Adenosyl-L-methionine -> S-Adenosyl-L-homocysteine + H+ + Ubiquinol-8  (cytosol)

10. S-adenosylmethione:2-demthylmenaquinone methyltransferase (menaquinone 8)
   2-Demethylmenaquinone 8 + S-Adenosyl-L-methionine <-> S-Adenosyl-L-homocysteine + H+ + Menaquinone 8  (cytosol)
   Genes: 857133.3.828.peg

11. 2 succinyl 6 hydroxy 2 4 cyclohexadiene 1 carboxylate synthase, EC 4.2.99.20, 2.2.1.9
   2-Oxoglutarate + H+ + Isochorismate <-> 2-Succinyl-6-hydroxy-2,4-cyclohexadiene-1-carboxylate + CO2 + Pyruvate  (cytosol)

12. O-succinylbenzoate-CoA synthase, EC 4.2.1.-
   2-Succinyl-6-hydroxy-2,4-cyclohexadiene-1-carboxylate -> H2O + o-Succinylbenzoate  (cytosol)

13. o-succinylbenzoate-CoA ligase, EC 6.2.1.26
   ATP + CoA + o-Succinylbenzoate -> AMP + Diphosphate + O-Succinylbenzoyl-CoA  (cytosol)

14. naphthoate synthase, EC 4.1.3.36
   O-Succinylbenzoyl-CoA -> CoA + 1,4-Dihydroxy-2-naphthoate  (cytosol)

15. 1,4-dihydroxy-2-naphthoate octaprenyltransferase
   1,4-Dihydroxy-2-naphthoate + all-trans-Octaprenyl diphosphate -> 2-Demethylmenaquinone 8 + CO2 + H+ + Diphosphate  (cytosol)

16. isochorismate synthase, EC 5.4.99.6
   chorismate <-> Isochorismate  (cytosol)

Subsystem: Ubiquinone and other terpenoid-quinone biosynthesis